One subsystem of KBase model GCF_000317835.1, a genome-scale metabolic model of Deinococcus peraridilitoris DSM 19664: 11 reactions and 10 genes.
The model file names no subsystems; reactions are grouped by the subsystem or pathway that their identifiers have in BiGG, VMH, KEGG or MetaCyc, so a group may be only a fragment of its pathway.

reaction | equation | compartment | EC | gene rule | PMID
(S)-malate:NAD+ oxidoreductase | NAD + L-Malate <-> NADH + Oxaloacetate + H+ | cytosol | 1.1.1.299, 1.1.1.37 | DEIPE_RS03090 | -
acetyl-CoA:oxaloacetate C-acetyltransferase (thioester-hydrolysing) | H2O + Acetyl-CoA + Oxaloacetate -> CoA + H+ + Citrate | cytosol | 2.3.3.1, 2.3.3.16, 2.3.3.3 | DEIPE_RS11550 and DEIPE_RS18570 | -
citrate hydro-lyase (cis-aconitate-forming) | Citrate <-> H2O + cis-Aconitate | cytosol | 4.2.1.3, 4.2.1.4 | DEIPE_RS16445 | -
isocitrate hydro-lyase (cis-aconitate-forming) | Isocitrate <-> H2O + cis-Aconitate | cytosol | 4.2.1.3 | DEIPE_RS16445 | -
Succinate:CoA ligase (ADP-forming) | ATP + CoA + Succinate <-> ADP + Phosphate + Succinyl-CoA | cytosol | 6.2.1.5 | DEIPE_RS18245 and DEIPE_RS18250 | -
succinyl-CoA:enzyme N6-(dihydrolipoyl)lysine S-succinyltransferase | Succinyl-CoA + Dihydrolipoamide <-> CoA + S-Succinyldihydrolipoamide | cytosol | 2.3.1.61 | DEIPE_RS04485 | -
3-Carboxy-1-hydroxypropyl-ThPP:lipoamde | Lipoamide + 3-Carboxy-1-hydroxypropyl-ThPP <-> TPP + S-Succinyldihydrolipoamide | cytosol | 1.2.4.2 | DEIPE_RS04480 | -
2-Oxoglutarate:Thiamin diphosphate 2-oxidoreductase(decarboxylating | 2-Oxoglutarate + TPP + H+ -> CO2 + 3-Carboxy-1-hydroxypropyl-ThPP | cytosol | 1.2.4.2 | DEIPE_RS04480 | -
(S)-malate hydro-lyase (fumarate-forming) | L-Malate <-> H2O + Fumarate | cytosol | 4.2.1.2 | DEIPE_RS12080 | -
Isocitrate:NADP+ oxidoreductase (decarboxylating) | NADP + Isocitrate <-> NADPH + H+ + Oxalosuccinate | cytosol | 1.1.1.42 | DEIPE_RS00470 | -
oxalosuccinate carboxy-lyase (2-oxoglutarate-forming) | H+ + Oxalosuccinate -> CO2 + 2-Oxoglutarate | cytosol | 1.1.1.42, 4.1.1.- | DEIPE_RS00470 | -

Subsystem: Citrate cycle (TCA cycle)